Nucleotide Salvage Pathway in an organism or community that the file does not name
Subsystem of GCF_001718795.1 (allons42/eBiota), a genome-scale metabolic model of an organism or community that the file does not name. It holds 106 reactions and 81 genes.
The model file names no subsystems; reactions are grouped by the subsystem or pathway that their identifiers have in BiGG, VMH, KEGG or MetaCyc, so a group may be only a fragment of its pathway.

reaction | equation | compartment | EC | gene rule | PMID
23PDE2pp: 2',3'-cyclic-nucleotide phosphodiesterase (UMP) (periplasm) | 2',3'-Cyclic UMP + H2O → 3'-UMP + H+ | periplasm | 3.1.4.16 | WP_069241794.1 | -
3NTD2pp: 3'-nucleotidase (UMP) (periplasm) | 3'-UMP + H2O → Phosphate + Uridine | periplasm | 3.1.3.6 | WP_069241794.1 | -
23PDE4pp: 2',3'-cyclic-nucleotide phosphodiesterase (CMP) (periplasm) | 2',3'-Cyclic CMP + H2O → 3'-cmp + H+ | periplasm | 3.1.4.16 | WP_069241794.1 | -
3NTD4pp: 3'-nucleotidase (CMP) (periplasm) | 3'-cmp + H2O → Cytidine + Phosphate | periplasm | 3.1.3.6 | WP_069241794.1 | -
23PDE7pp: 2',3'-cyclic-nucleotide phosphodiesterase (AMP) (periplasm) | 2',3'-Cyclic AMP + H2O → 3'-AMP + H+ | periplasm | 3.1.4.16 | WP_069241794.1 | -
3NTD7pp: 3'-nucleotidase (AMP) (periplasm) | 3'-AMP + H2O → Adenosine + Phosphate | periplasm | 3.1.3.6 | WP_069241794.1 | -
23PDE9pp: 2',3'-cyclic-nucleotide phosphodiesterase (GMP) (periplasm) | 2',3'-Cyclic GMP + H2O → 3'-GMP + H+ | periplasm | 3.1.4.16 | WP_069241794.1 | -
3NTD9pp: 3'-nucleotidase (GMP) (periplasm) | 3'-GMP + H2O → Guanosine + Phosphate | periplasm | 3.1.3.6 | WP_069241794.1 | -
ADK1: Adenylate kinase | AMP + ATP ⇌ 2 ADP | cytosol | 2.7.4.3 | WP_059547956.1 | -
ADK3: Adentylate kinase (GTP) | AMP + GTP ⇌ ADP + GDP | cytosol | 2.7.4.4 | WP_059547956.1 | -
ADNCYC: Adenylate cyclase | ATP → CAMP + Diphosphate | cytosol | 4.6.1.1 | WP_040142745.1 | -
PDE1: 3',5'-cyclic-nucleotide phosphodiesterase | CAMP + H2O → AMP + H+ | cytosol | 3.1.4.53 | WP_040143815.1 or WP_069241166.1 or WP_069242988.1 | -
ADPRDP: ADPribose diphosphatase | ADPribose + H2O → AMP + 2 H+ + Alpha-D-Ribose 5-phosphate | cytosol | 3.6.1.13 | WP_040144664.1 or WP_059547560.1 or WP_069242429.1 | -
AMPN: AMP nucleosidase | AMP + H2O → Adenine + Alpha-D-Ribose 5-phosphate | cytosol | 3.2.2.4 | WP_040141004.1 | -
ADD: Adenine deaminase | Adenine + H+ + H2O → Hypoxanthine + Ammonium | cytosol | 3.5.4.2 | WP_040141941.1 | -
HXAND: Hypoxanthine dehydrogenase | H2O + Hypoxanthine + NAD+ → H+ + NADH + Xanthine | cytosol | 1.17.1.4 | WP_009692967.1 or WP_040139851.1 or WP_040142459.1 or WP_069241819.1 or (WP_009692967.1 and WP_069242188.1) or (WP_038570724.1 and WP_040139806.1) or (WP_038570724.1 and WP_069241819.1) or (WP_069241010.1 and WP_069241011.1) or (WP_069241820.1 and WP_069242413.1) | -
XAND: Xanthine dehydrogenase | H2O + NAD+ + Xanthine → H+ + NADH + Urate | cytosol | 1.17.1.4 | WP_009692967.1 or WP_040139851.1 or WP_040142459.1 or WP_069241819.1 or (WP_009692967.1 and WP_069242188.1) or (WP_038570724.1 and WP_040139806.1) or (WP_038570724.1 and WP_069241819.1) or (WP_069241010.1 and WP_069241011.1) or (WP_069241820.1 and WP_069242413.1) | -
XPPT: Xanthine phosphoribosyltransferase | 5-Phospho-alpha-D-ribose 1-diphosphate + Xanthine → Diphosphate + Xanthosine 5'-phosphate | cytosol | 2.4.2.8 | WP_040144962.1 | -
NTD10: 5'-nucleotidase (XMP) | H2O + Xanthosine 5'-phosphate → Phosphate + Xanthosine | cytosol | 3.1.3.5 | WP_059547585.1 | -
HXPRT: Hypoxanthine phosphoribosyltransferase (Hypoxanthine) | Hypoxanthine + 5-Phospho-alpha-D-ribose 1-diphosphate → IMP + Diphosphate | cytosol | 2.4.2.8 | WP_009688452.1 or WP_040144962.1 | -
NTD11: 5'-nucleotidase (IMP) | H2O + IMP → Inosine + Phosphate | cytosol | 3.1.3.5 | WP_059547585.1 | -
INSK: Insosine kinase | ATP + Inosine → ADP + H+ + IMP | cytosol | 2.7.1.73 | - | -
PUNP6: Purine-nucleoside phosphorylase (Deoxyinosine) | Deoxyinosine + Phosphate ⇌ 2-Deoxy-D-ribose 1-phosphate + Hypoxanthine | cytosol | 2.4.2.4 | - | -
PUNP4: Purine-nucleoside phosphorylase (Deoxyguanosine) | Deoxyguanosine + Phosphate ⇌ 2-Deoxy-D-ribose 1-phosphate + Guanine | cytosol | 2.4.2.4 | - | -
GUAD: Guanine deaminase | Guanine + H+ + H2O → Ammonium + Xanthine | cytosol | 3.5.4.3 | WP_069241096.1 | -
GUAPRT: Guanine phosphoribosyltransferase | Guanine + 5-Phospho-alpha-D-ribose 1-diphosphate → GMP + Diphosphate | cytosol | 2.4.2.8 | WP_009688452.1 or WP_040144962.1 | -
GK1: Guanylate kinase (GMP:ATP) | ATP + GMP ⇌ ADP + GDP | cytosol | 2.7.4.8 | WP_040143654.1 | -
NTD9: 5'-nucleotidase (GMP) | GMP + H2O → Guanosine + Phosphate | cytosol | 3.1.3.5 | WP_059547585.1 | -
GSNK: Guanosine kinase | ATP + Guanosine → ADP + GMP + H+ | cytosol | 2.7.1.73 | - | -
ADPT: Adenine phosphoribosyltransferase | Adenine + 5-Phospho-alpha-D-ribose 1-diphosphate → AMP + Diphosphate | cytosol | 2.4.2.8 | WP_040141994.1 | -
AP4AS: Ap4A synthetase | 2 ATP + H+ → P1,P4-Bis(5'-adenosyl) tetraphosphate + Diphosphate | cytosol | 2.7.7 | WP_069241537.1 | -
AP4AH: Ap4A hydrolase | P1,P4-Bis(5'-adenosyl) tetraphosphate + H2O → 2 ADP + 2 H+ | cytosol | 3.6.1.41 | WP_069241030.1 or WP_069243389.1 | -
ATPHs: ATP amine hydrolysis (spontaneous) | ATP + H+ + H2O → ITP + Ammonium | cytosol | 3.5.4.18 | none (spontaneous) | -
ADK4: Adentylate kinase (ITP) | AMP + ITP ⇌ ADP + IDP | cytosol | - | WP_059547956.1 | -
NTP10: Nucleoside-triphosphatase (ITP) | H2O + ITP → H+ + IDP + Phosphate | cytosol | 3.6.1.5 | WP_069241121.1 | -
NTPP9: Nucleoside triphosphate pyrophosphorylase (itp) | H2O + ITP → H+ + IMP + Diphosphate | cytosol | 3.6.1.8 | WP_059543865.1 | -
CSND: Cytosine deaminase | Cytosine + H+ + H2O → Ammonium + Uracil | cytosol | 3.5.4.1 | WP_052111051.1 or WP_069242936.1 or WP_069243440.1 or WP_069243441.1 | -
PYROX: Pyrimidine oxygenase | H+ + NADH + O2 + Uracil → NAD+ + Ureidoacrylate peracid | cytosol | - | WP_040139860.1 | -
URACPAH: Peroxyureidoacrylate hydrolase | H2O + Ureidoacrylate peracid → Carbamate + H+ + Peroxyaminoacrylate | cytosol | 3.5.1.110 | WP_069243071.1 | -
CBMD: Carbamate deaminase | Carbamate + 2 H+ → CO2 + Ammonium | cytosol | 4.2.1.104 | none (spontaneous) | -
POAACR: Peroxyaminoacrylate reductase | NADH + Peroxyaminoacrylate → 3-Aminoacrylate + H2O + NAD+ | cytosol | - | WP_069242435.1 | -
3AMACHYD: 3-aminoacrylate hydrolase | 3-Aminoacrylate + H+ + H2O → Malonate semialdehyde + Ammonium | cytosol | 3.5.1.- | WP_059547325.1 or WP_069241145.1 or WP_069241825.1 | -
UPPRT: Uracil phosphoribosyltransferase | 5-Phospho-alpha-D-ribose 1-diphosphate + Uracil → Diphosphate + UMP | cytosol | 2.4.2.9 | WP_010091140.1 or WP_040143550.1 | -
NTD2: 5'-nucleotidase (UMP) | H2O + UMP → Phosphate + Uridine | cytosol | 3.1.3.5 | WP_059547585.1 or WP_069243485.1 | -
URIK1: Uridine kinase  ATPUridine | ATP + Uridine → ADP + H+ + UMP | cytosol | 2.7.1.48 | - | -
UMPK: UMP kinase | ATP + UMP ⇌ ADP + UDP | cytosol | 2.7.4.4 | WP_011885142.1 or WP_069241111.1 | -
CYTK1: Cytidylate kinase (CMP) | ATP + CMP ⇌ ADP + CDP | cytosol | 2.7.4.25 | WP_069241111.1 | -
NDPK3: Nucleoside-diphosphate kinase (ATP:CDP) | ATP + CDP ⇌ ADP + CTP | cytosol | 2.7.4.6 | WP_040144283.1 or WP_059547956.1 | -
NTP5: Nucleoside-triphosphatase (CTP) | CTP + H2O → CDP + H+ + Phosphate | cytosol | 3.6.1.5 | WP_069241121.1 | -
RNDR3: Ribonucleoside-diphosphate reductase (CDP) | CDP + Reduced thioredoxin → DCDP + H2O + Oxidized thioredoxin | cytosol | 1.17.4.1 | WP_006402348.1 or (WP_040143351.1 and WP_069240952.1) | -
CYTK2: Cytidylate kinase (dCMP) | ATP + DCMP ⇌ ADP + DCDP | cytosol | 2.7.4.25 | WP_069241111.1 | -
NDPK7: Nucleoside-diphosphate kinase (ATP:dCDP) | ATP + DCDP ⇌ ADP + DCTP | cytosol | 2.7.4.6 | WP_040144283.1 or WP_059547956.1 | -
DCTPD: DCTP deaminase | DCTP + H+ + H2O → DUTP + Ammonium | cytosol | 3.5.4.13 | WP_006398615.1 | -
DUTPDP: DUTP diphosphatase | DUTP + H2O → DUMP + H+ + Diphosphate | cytosol | 3.6.1.23 | WP_040144778.1 | -
NTD1: 5'-nucleotidase (dUMP) | DUMP + H2O → Deoxyuridine + Phosphate | cytosol | 3.1.3.89 | WP_059547585.1 or WP_069243485.1 | -
DURIK1: Deoxyuridine kinase (ATP:Deoxyuridine) | ATP + Deoxyuridine → ADP + DUMP + H+ | cytosol | 2.7.1.21 | - | -
TMDS: Thymidylate synthase | DUMP + 5,10-Methylenetetrahydrofolate → 7,8-Dihydrofolate + DTMP | cytosol | 2.1.1.45 | WP_040144906.1 or WP_069242411.1 | -
DTMPK: DTMP kinase | ATP + DTMP ⇌ ADP + DTDP | cytosol | 2.7.4.9 | WP_069241470.1 | -
NDPK4: Nucleoside-diphosphate kinase (ATP:dTDP) | ATP + DTDP ⇌ ADP + DTTP | cytosol | 2.7.4.6 | WP_040144283.1 or WP_059547956.1 | -
NTD5: 5'-nucleotidase (dTMP) | DTMP + H2O → Phosphate + Thymidine | cytosol | 3.1.3.89 | WP_059547585.1 or WP_069243485.1 | -
TMDK1: Thymidine kinase (ATP:thymidine) | ATP + Thymidine → ADP + DTMP + H+ | cytosol | 2.7.1.21 | - | -
URIDK2r: Uridylate kinase (dUMP) | ATP + DUMP ⇌ ADP + DUDP | cytosol | 2.7.4.9 | WP_011885142.1 or WP_069241470.1 | -
NDPK6: Nucleoside-diphosphate kinase (ATP:dUDP) | ATP + DUDP ⇌ ADP + DUTP | cytosol | 2.7.4.6 | WP_040144283.1 or WP_059547956.1 | -
RNDR3b: Ribonucleoside-diphosphate reductase (CDP) (glutaredoxin) | CDP + Glutaredoxin (reduced) → DCDP + Glutaredoxin (oxidized) + H2O | cytosol | - | WP_006477066.1 or WP_040142126.1 | -
RNTR3c: Ribonucleoside-triphosphate reductase (CTP) (flavodoxin) | CTP + Flavodoxin (reduced) - obsolete → DCTP + H2O + Flavodoxin (oxidized) - obsolete | cytosol | - | WP_040142456.1 | -
RNTR3c2: Ribonucleoside-triphosphate reductase (CTP) (flavodoxin) | CTP + 2 Flavodoxin reduced + 2 H+ → DCTP + 2 Flavodoxin semi oxidized + H2O | cytosol | - | WP_040142456.1 | -
DGUNC: Diguanylate cyclase | 2 GTP → 2 Diphosphate + Cyclic diguanosine monophosphate | cytosol | - | WP_040138935.1 or WP_040141318.1 or WP_040143319.1 or WP_040144809.1 or WP_069240947.1 or WP_069241272.1 or WP_069241783.1 or WP_069242018.1 or WP_069242464.1 or WP_069242666.1 or WP_069242817.1 or WP_069242818.1 or WP_069243090.1 | -
GTPHs: GTP amine hydrolysis (spontaneous) | GTP + H+ + H2O → Ammonium + XTP | cytosol | - | none (spontaneous) | -
NTPP11: Nucleoside triphosphate pyrophosphorylase (xtp) | H2O + XTP → H+ + Diphosphate + Xanthosine 5'-phosphate | cytosol | 3.6.1.66 | WP_059543865.1 | -
LDGUNPD: Linear diguanylate phosphodiesterase | H2O + 5-Phosphoguanylyl(3->5)guanosine → 2 GMP + H+ | cytosol | - | - | -
NDPK1: Nucleoside-diphosphate kinase (ATP:GDP) | ATP + GDP ⇌ ADP + GTP | cytosol | 2.7.4.6 | WP_040144283.1 or WP_059547956.1 | -
NDPK2: Nucleoside-diphosphate kinase (ATP:UDP) | ATP + UDP ⇌ ADP + UTP | cytosol | 2.7.4.6 | WP_040144283.1 or WP_059547956.1 | -
RNTR4c: Ribonucleoside-triphosphate reductase (UTP) (flavodoxin) | UTP + Flavodoxin (reduced) - obsolete → DUTP + H2O + Flavodoxin (oxidized) - obsolete | cytosol | - | WP_040142456.1 | -
RNTR4c2: Ribonucleoside-triphosphate reductase (UTP) (flavodoxin) | 2 Flavodoxin reduced + 2 H+ + UTP → DUTP + 2 Flavodoxin semi oxidized + H2O | cytosol | - | WP_040142456.1 | -
NNATr: Nicotinate-nucleotide adenylyltransferase | ATP + H+ + Nicotinate D-ribonucleotide ⇌ Deamino-NAD+ + Diphosphate | cytosol | 2.7.7.18 | WP_040140498.1 or WP_080294596.1 | -
NTD3: 5'-nucleotidase (dCMP) | DCMP + H2O → Deoxycytidine + Phosphate | cytosol | 3.1.3.89 | WP_059547585.1 | -
NTD4: 5'-nucleotidase (CMP) | CMP + H2O → Cytidine + Phosphate | cytosol | 3.1.3.91 | WP_059547585.1 | -
CYTDK1: ATP:cytidine 5'-phosphotransferase | ATP + Cytidine → ADP + CMP + H+ | cytosol | 2.7.1.48 | - | -
NTD7: 5'-nucleotidase (AMP) | AMP + H2O → Adenosine + Phosphate | cytosol | 3.1.3.5 | WP_059547585.1 | -
ADA: Adenosine deaminase | Adenosine + H+ + H2O → Inosine + Ammonium | cytosol | 3.5.4.4 | WP_069241098.1 | -
ADNK1: Adenosine kinase | Adenosine + ATP → ADP + AMP + H+ | cytosol | 2.7.1.74 | WP_040143355.1 or WP_059547956.1 | -
NTP3: Nucleoside-triphosphatase (GTP) | GTP + H2O → GDP + H+ + Phosphate | cytosol | 3.6.5.6 | WP_069241121.1 | -
NTPP2: Nucleoside triphosphate pyrophosphorylase (gtp) | GTP + H2O → GMP + H+ + Diphosphate | cytosol | 3.6.1.8 | WP_040143331.1 | -
RNDR1: Ribonucleoside-diphosphate reductase (ADP) | ADP + Reduced thioredoxin → DADP + H2O + Oxidized thioredoxin | cytosol | 1.17.4.1 | WP_006402348.1 or (WP_040143351.1 and WP_069240952.1) | -
DADK: Deoxyadenylate kinase | ATP + DAMP ⇌ ADP + DADP | cytosol | 2.7.4.3 | WP_040142415.1 or WP_059547956.1 | -
NDPK8: Nucleoside-diphosphate kinase (ATP:dADP) | ATP + DADP ⇌ ADP + DATP | cytosol | 2.7.4.6 | WP_040144283.1 or WP_059547956.1 | -
DATPHs: DATP amine hydrolysis (spontaneous) | DATP + H+ + H2O → DITP + Ammonium | cytosol | - | none (spontaneous) | -
NTPP10: Nucleoside triphosphate pyrophosphorylase (ditp) | DITP + H2O → DIMP + H+ + Diphosphate | cytosol | 3.6.1.66 | WP_059543865.1 | -
NTD12: 5'-nucleotidase (dIMP) | DIMP + H2O → Deoxyinosine + Phosphate | cytosol | - | WP_059547585.1 | -
NTPP5: Nucleoside triphosphate pyrophosphorylase (datp) | DATP + H2O → DAMP + H+ + Diphosphate | cytosol | 3.6.1.19 | WP_040141906.1 | -
NTD6: 5'-nucleotidase (dAMP) | DAMP + H2O → Deoxyadenosine + Phosphate | cytosol | 3.1.3.89 | WP_059547585.1 | -
DADA: Deoxyadenosine deaminase | Deoxyadenosine + H+ + H2O → Deoxyinosine + Ammonium | cytosol | 3.5.4.4 | WP_069241098.1 | -
RNDR1b: Ribonucleoside-diphosphate reductase (ADP) (glutaredoxin) | ADP + Glutaredoxin (reduced) → DADP + Glutaredoxin (oxidized) + H2O | cytosol | - | WP_006477066.1 or WP_040142126.1 | -
RNDR2: Ribonucleoside-diphosphate reductase (GDP) | GDP + Reduced thioredoxin → DGDP + H2O + Oxidized thioredoxin | cytosol | 1.17.4.1 | WP_006402348.1 or (WP_040143351.1 and WP_069240952.1) | -
DGK1: Deoxyguanylate kinase (dGMP:ATP) | ATP + DGMP ⇌ ADP + DGDP | cytosol | 2.7.4.8 | WP_040143654.1 | -
NDPK5: Nucleoside-diphosphate kinase (ATP:dGDP) | ATP + DGDP ⇌ ADP + DGTP | cytosol | 2.7.4.6 | WP_040144283.1 or WP_059547956.1 | -
NTPP1: Nucleoside triphosphate pyrophosphorylase (dgtp) | DGTP + H2O → DGMP + H+ + Diphosphate | cytosol | 3.6.1.19 | WP_040143331.1 | -
NTD8: 5'-nucleotidase (dGMP) | DGMP + H2O → Deoxyguanosine + Phosphate | cytosol | 3.1.3.89 | WP_059547585.1 | -
NTPTP1: Nucleoside triphosphate tripolyhydrolase | DGTP + H2O → Deoxyguanosine + Inorganic triphosphate | cytosol | 3.1.5.1 | WP_040143080.1 | -
RNDR2b: Ribonucleoside-diphosphate reductase (GDP) (glutaredoxin) | GDP + Glutaredoxin (reduced) → DGDP + Glutaredoxin (oxidized) + H2O | cytosol | - | WP_006477066.1 or WP_040142126.1 | -
RNDR4: Ribonucleoside-diphosphate reductase (UDP) | Reduced thioredoxin + UDP → DUDP + H2O + Oxidized thioredoxin | cytosol | 1.17.4.1 | WP_006402348.1 or (WP_040143351.1 and WP_069240952.1) | -
RNDR4b: Ribonucleoside-diphosphate reductase (UDP) (glutaredoxin) | Glutaredoxin (reduced) + UDP → DUDP + Glutaredoxin (oxidized) + H2O | cytosol | - | WP_006477066.1 or WP_040142126.1 | -
RNTR1c: Ribonucleoside-triphosphate reductase (ATP) (flavodoxin) | ATP + Flavodoxin (reduced) - obsolete → DATP + H2O + Flavodoxin (oxidized) - obsolete | cytosol | - | WP_040142456.1 | -
RNTR1c2: Ribonucleoside-triphosphate reductase (ATP) (flavodoxin) | ATP + 2 Flavodoxin reduced + 2 H+ → DATP + 2 Flavodoxin semi oxidized + H2O | cytosol | - | WP_040142456.1 | -
RNTR2c: Ribonucleoside-triphosphate reductase (GTP) (flavodoxin) | GTP + Flavodoxin (reduced) - obsolete → DGTP + H2O + Flavodoxin (oxidized) - obsolete | cytosol | - | WP_040142456.1 | -
RNTR2c2: Ribonucleoside-triphosphate reductase (GTP) (flavodoxin) | 2 Flavodoxin reduced + GTP + 2 H+ → DGTP + 2 Flavodoxin semi oxidized + H2O | cytosol | - | WP_040142456.1 | -

Genes: WP_069241794.1, WP_059547325.1, WP_069241145.1, WP_069241825.1, WP_069241098.1, WP_040141941.1, WP_059547956.1, WP_040142745.1, WP_040143355.1, WP_040144664.1, WP_059547560.1, WP_069242429.1, WP_040141994.1, WP_040141004.1, WP_069241030.1, WP_069243389.1, WP_069241537.1, WP_052111051.1, WP_069242936.1, WP_069243440.1, WP_069243441.1, WP_069241111.1, WP_040142415.1, WP_006398615.1, WP_040143654.1, WP_040138935.1, WP_040141318.1, WP_040143319.1, WP_040144809.1, WP_069240947.1, WP_069241272.1, WP_069241783.1, WP_069242018.1, WP_069242464.1, WP_069242666.1, WP_069242817.1, WP_069242818.1, WP_069243090.1, WP_069241470.1, WP_040144778.1, WP_069241096.1, WP_009688452.1, WP_040144962.1, WP_009692967.1, WP_040139851.1, WP_040142459.1, WP_069241819.1, WP_069242188.1, WP_038570724.1, WP_040139806.1, WP_069241010.1, WP_069241011.1, WP_069241820.1, WP_069242413.1, WP_040144283.1, WP_040140498.1, WP_080294596.1, WP_059547585.1, WP_069243485.1, WP_069241121.1, WP_040143331.1, WP_059543865.1, WP_040141906.1, WP_040143080.1, WP_040143815.1, WP_069241166.1, WP_069242988.1, WP_069242435.1, WP_040139860.1, WP_006402348.1, WP_040143351.1, WP_069240952.1, WP_006477066.1, WP_040142126.1, WP_040142456.1, WP_040144906.1, WP_069242411.1, WP_011885142.1, WP_010091140.1, WP_040143550.1, WP_069243071.1